Reactions with no subsystem in Clostridium cellulovorans (strain ATCC 35296 / DSM 3052 / OCM 3 / 743B) (part 2 of 5)
Subsystem of Path2Models BMID000000141134, a genome-scale metabolic model of Clostridium cellulovorans (strain ATCC 35296 / DSM 3052 / OCM 3 / 743B). It holds 651 reactions and 491 genes.

125. MNXR37110_i, EC 6.3.2.17
   ATP + an N10-formyl-tetrahydrofolate + L-glutamate <=> ADP + an N10-formyl-tetrahydrofolate + phosphate  (intracellular)
   Genes: MetaCyc_GIXD_2018_MONOMER

126. MNXR22734_i, EC 6.3.4.3
   ADP + an N10-formyl-tetrahydrofolate + phosphate <=> a tetrahydrofolate-glutamate + ATP + formate  (intracellular)
   Genes: MetaCyc_GIXD_3883_MONOMER

127. Formyl-L-methionyl peptide amidohydrolase (MNXR7342_i), EC 3.5.1.88
   H2O + formyl-L-methionyl peptide <=> H(+) + formate + methionyl peptide  (intracellular)
   Genes: MetaCyc_GIXD_1933_MONOMER

128. glycinamide ribonucleotide transformylase (MNXR2552_i), EC 2.1.2.-
   H(+) + N(2)-formyl-N(1)-(5-phospho-D-ribosyl)glycinamide(2-) + ADP + phosphate <=> ATP + formate + N(1)-(5-phospho-D-ribosyl)glycinamide(1-)  (intracellular)
   Genes: MetaCyc_GIXD_1674_MONOMER or MetaCyc_GIXD_1815_MONOMER

129. R09094 (MNXR55423_i)
   H(+) + formate <=> CO(2) + H2  (intracellular)

130. RXN-13824
   precorrin-6B + S-adenosyl-L-methionine <=> precorrin-7: C44H52N4O14 + S-adenosyl-L-homocysteine + CO(2) + 3 H(+)  (intracellular)
   Genes: MetaCyc_GIXD_2294_MONOMER

131. MNXR9218_i, EC 2.1.1.195
   2 H(+) + S-adenosyl-L-homocysteine + cobalt-precorrin-6A <=> S-adenosyl-L-methionine + cobalt-precorrin-5B  (intracellular)
   Genes: MetaCyc_GIXD_2295_MONOMER

132. MNXR9226_i, EC 3.7.1.12
   H2O + cobalt-precorrin-5A <=> H(+) + cobalt-precorrin-5B + acetaldehyde  (intracellular)
   Genes: MetaCyc_GIXD_2291_MONOMER

133. fluoroacetaldehyde:L-threonine aldehydetransferase (MNXR8202_i), EC 2.2.1.8
   4-fluoro-L-threonine zwitterion + acetaldehyde <=> L-threonine zwitterion + fluoroacetaldehyde  (intracellular)

134. MNXR21689_i
   fluoroacetaldehyde + glycerone phosphate <=> 5-fluoro-5-deoxy-d-ribulose-1-phosphate  (intracellular)

135. MNXR21688_i, EC 5.3.1.-
   5-fluoro-5-deoxy-D-ribose-1-phosphate <=> 5-fluoro-5-deoxy-d-ribulose-1-phosphate  (intracellular)

136. MNXR63891_i, EC 4.1.2.5
   2-amino-3-hydroxybutanoic acid <=> glycine + acetaldehyde  (intracellular)
   Genes: MetaCyc_GIXD_4395_MONOMER

137. MNXR1047_i, EC 1.11.1.6
   2 H2O + acetaldehyde <=> hydrogen peroxide + ethanol  (intracellular)
   Genes: MetaCyc_GIXD_446_MONOMER or MetaCyc_GIXD_1296_MONOMER

138. MNXR23435_i, EC 3.1.3.1
   ethanol + phosphate <=> ethyl phosphate(2-) + H2O  (intracellular)
   Genes: MetaCyc_GIXD_2576_MONOMER

139. MNXR19333_i, EC 1.13.12.16
   nitroethane + dioxygen <=> nitrite + acetaldehyde + MNXM9214_i  (intracellular)
   Genes: MetaCyc_GIXD_4253_MONOMER

140. acetyl-phosphate ammonia:thioredoxin disulfide oxidoreductase(glycine-forming) (MNXR8038_i), EC 1.21.4.2
   H(+) + thioredoxin + glycine + phosphate <=> thioredoxin disulfide + NH4(+) + H2O + acetyl phosphate(2-)  (intracellular)

141. Cystathionine L-homocysteine-lyase (deaminating) (MNXR14767_i), EC 4.4.1.8
   H2O + cystathionine <=> homocysteine zwitterion + NH4(+) + pyruvate  (intracellular)
   Genes: Clocel_3477

142. MNXR2930_i, EC 2.1.1.10
   H(+) + 2 L-methionine zwitterion <=> S-methyl-L-methionine zwitterion + homocysteine zwitterion  (intracellular)
   Genes: MetaCyc_GIXD_541_MONOMER

143. R07641 (MNXR1067_i), EC 6.3.4.16, 6.3.5.5
   2 H(+) + carbamoyl phosphate(2-) + 2 ADP + phosphate <=> NH4(+) + 2 ATP + bicarbonate  (intracellular)
   Genes: MetaCyc_GIXD_1621_MONOMER or MetaCyc_GIXD_1622_MONOMER or MetaCyc_GIXD_4149_MONOMER or MetaCyc_GIXD_4150_MONOMER

144. MNXR62331_i, EC 1.2.1.27
   H(+) + NADH(2-) + bicarbonate + propanoyl-CoA <=> CoA + H2O + NAD(+) + (S)-methylmalonate semialdehyde  (intracellular)
   Genes: MetaCyc_GIXD_666_MONOMER

145. RXN-14056
   (R)-methylmalonate-semialdehyde <=> (S)-methylmalonate semialdehyde  (intracellular)

146. MNXR64144_i, EC 1.2.1.-
   H2O + fatty aldehyde + NAD(+) <=> 2 H(+) + NADH(2-) + a 2,3,4-saturated fatty acid  (intracellular)

147. MNXR22348_i
   NADH(2-) + H2O <=> (6S)-6beta-hydroxy-1,4,5,6-tetrahydronicotinamide adenine dinucleotide  (intracellular)

148. MNXR23954_i, EC 1.3.1.9
   H(+) + NADH(2-) + a trans hexadecenoyl-[acp] <=> a palmitoyl-[acp] + NAD(+)  (intracellular)

149. MNXR38007_i, EC 2.3.1.51
   1-palmitoyl-sn-glycerol 3-phosphate + a palmitoyl-[acp] <=> dipalmitoyl phosphatidate + holo-[acyl-carrier protein]  (intracellular)

150. MNXR37479_i
   intracellular S0 + holo-[acyl-carrier protein] <=> a perthiol + intracellular S0  (intracellular)

151. MNXR37480_i
   a DsrEFH complex + a perthiol <=> [DsrEFH complex] persulfide + holo-[acyl-carrier protein]  (intracellular)

152. MNXR21810_i
   a DsrEFH complex + [DsrC] persulfide <=> [DsrEFH complex] persulfide + a DsrC sulfur carrier protein  (intracellular)

153. MNXR21792_i
   a DsrC protein with an intramolecular disulfide bond <=> a DsrC sulfur carrier protein  (intracellular)

154. MNXR21790_i, EC 1.8.99.1
   3 H2O + [DsrC] persulfide <=> HSO(3)(-) + a DsrC sulfur carrier protein  (intracellular)
   Genes: MetaCyc_GIXD_1040_MONOMER or MetaCyc_GIXD_1041_MONOMER or MetaCyc_GIXD_1042_MONOMER

155. MNXR23192_i
   H(+) + HSO(3)(-) <=> HSO(3)(-)  (intracellular)

156. MNXR21811_i, EC 1.8.99.1
   3 H2O + [DsrC] persulfide <=> HSO(3)(-) + a DsrC protein with an intramolecular disulfide bond  (intracellular)
   Genes: MetaCyc_GIXD_1040_MONOMER or MetaCyc_GIXD_1041_MONOMER or MetaCyc_GIXD_1042_MONOMER

157. MNXR37478_i
   a DsrC protein with an intramolecular disulfide bond + hydrogen sulfide <=> [DsrC] persulfide  (intracellular)

158. MNXR37888_i, EC 3.1.2.14
   H2O + a palmitoleoyl-[acp] <=> H(+) + holo-[acyl-carrier protein] + palmitoleate  (intracellular)
   Genes: MetaCyc_GIXD_1803_MONOMER

159. MNXR62745_i, EC 3.1.2.14
   H2O + a docosapentaenoyl [acp] <=> all-cis-7,10,13,16,19-docosapentaenoate + holo-[acyl-carrier protein]  (intracellular)
   Genes: MetaCyc_GIXD_1803_MONOMER

160. MNXR36854_i, EC 3.1.2.14
   H2O + an oleoyl-[acp] <=> oleate + holo-[acyl-carrier protein]  (intracellular)
   Genes: MetaCyc_GIXD_1803_MONOMER

161. MNXR37887_i, EC 3.1.2.14
   H2O + a palmitoyl-[acp] <=> H(+) + palmitate + holo-[acyl-carrier protein]  (intracellular)
   Genes: MetaCyc_GIXD_1803_MONOMER

162. MNXR37325_i, EC 3.1.2.14
   H2O + a myristoyl-[acp] <=> myristate + holo-[acyl-carrier protein]  (intracellular)
   Genes: MetaCyc_GIXD_1803_MONOMER

163. MNXR37890_i, EC 3.1.2.14
   H(+) + cis-vaccenate + holo-[acyl-carrier protein] <=> a cis-vaccenoyl-[acp] + H2O  (intracellular)
   Genes: MetaCyc_GIXD_1803_MONOMER

164. MNXR23894_i
   H(+) + a cis-vaccen-2-enoyl-[acp] + NADPH <=> a cis-vaccenoyl-[acp] + NADP(+)  (intracellular)

165. MNXR32099_i, EC 1.3.1.54
   H(+) + NADPH + precorrin-6A <=> NADP(+) + precorrin-6B  (intracellular)
   Genes: MetaCyc_GIXD_2289_MONOMER

166. MNXR20331_i, EC 1.3.1.10
   H(+) + a trans-2-enoyl-[acyl-carrier protein] + NADPH <=> NADP(+) + a 2,3,4-saturated fatty acyl-[acp]  (intracellular)

167. MNXR36837_i, EC 2.3.1.41
   CO(2) + a 3-oxoacyl-[acp] + holo-[acyl-carrier protein] <=> a 2,3,4-saturated fatty acyl-[acp] + a malonyl-[acp]  (intracellular)
   Genes: MetaCyc_GIXD_925_MONOMER or MetaCyc_GIXD_2704_MONOMER or MetaCyc_GIXD_4250_MONOMER

168. MNXR19386_i, EC 2.3.1.180
   CoA + CO(2) + an acetoacetyl-[acp] <=> acetyl-CoA(4-) + a malonyl-[acp]  (intracellular)
   Genes: MetaCyc_GIXD_925_MONOMER or MetaCyc_GIXD_2704_MONOMER or MetaCyc_GIXD_4268_MONOMER

169. MNXR62388_i, EC 2.3.1.180
   a 3-oxo-glutaryl-[acp] methyl ester + CoA + CO(2) <=> a malonyl-[acp] + malonyl-CoA methyl ester  (intracellular)
   Genes: MetaCyc_GIXD_4268_MONOMER

170. MNXR37884_i, EC 2.3.1.41
   CO(2) + a 3-oxo-myristoyl-[acp] + holo-[acyl-carrier protein] <=> a dodecanoyl-[acp] + a malonyl-[acp]  (intracellular)
   Genes: MetaCyc_GIXD_4250_MONOMER

171. MNXR37881_i, EC 2.3.1.41
   CO(2) + a 3-oxo-octanoyl-[acp] + holo-[acyl-carrier protein] <=> a malonyl-[acp] + a hexanoyl-[acp]  (intracellular)
   Genes: MetaCyc_GIXD_4250_MONOMER

172. MNXR24531_i, EC 2.3.1.41
   CoA + CO(2) + a 3-oxo-behenoyl-[acp] <=> icosanoyl-CoA(4-) + a malonyl-[acp]  (intracellular)
   Genes: MetaCyc_GIXD_925_MONOMER or MetaCyc_GIXD_2704_MONOMER or MetaCyc_GIXD_4048_MONOMER or MetaCyc_GIXD_4245_MONOMER or MetaCyc_GIXD_4250_MONOMER

173. MNXR37882_i, EC 2.3.1.41
   CO(2) + a 3-oxo-decanoyl-[acp] + holo-[acyl-carrier protein] <=> an octanoyl-[acp] + a malonyl-[acp]  (intracellular)
   Genes: MetaCyc_GIXD_4250_MONOMER

174. MNXR23950_i, EC 1.3.1.9
   H(+) + NADH(2-) + a trans oct-2-enoyl-[acp] <=> an octanoyl-[acp] + NAD(+)  (intracellular)

175. MNXR63794_i, EC 2.3.1.41
   H(+) + an octanoyl-[acp] + malonyl-CoA <=> CoA + CO(2) + a 3-oxo-decanoyl-[acp]  (intracellular)
   Genes: MetaCyc_GIXD_4048_MONOMER or MetaCyc_GIXD_4245_MONOMER or MetaCyc_GIXD_4250_MONOMER

176. MNXR23871_i, EC 1.1.1.100
   H(+) + NADPH + a 3-oxo-decanoyl-[acp] <=> NADP(+) + an (R)-3-hydroxydecanoyl-[acp]  (intracellular)
   Genes: MetaCyc_GIXD_4246_MONOMER

177. MNXR20342_i, EC 4.2.1.59
   H2O + a trans-Δ2-decenoyl-[acp] <=> an (R)-3-hydroxydecanoyl-[acp]  (intracellular)

178. MNXR24132_i, EC 1.3.1.10
   H(+) + a trans-Δ3-cis-Δ5-dodecenoyl-[acp] + NADPH <=> a cis-Δ5-dodecenoyl-[acp] + NADP(+)  (intracellular)

179. MNXR37315_i, EC 2.3.1.41
   a 3-oxo-cis-Δ7-tetradecenoyl-[acp] + CO(2) + holo-[acyl-carrier protein] <=> a cis-Δ5-dodecenoyl-[acp] + a malonyl-[acp]  (intracellular)
   Genes: MetaCyc_GIXD_4048_MONOMER or MetaCyc_GIXD_4245_MONOMER or MetaCyc_GIXD_4250_MONOMER

180. MNXR37883_i, EC 2.3.1.41
   CO(2) + a 3-oxo-dodecanoyl-[acp] + holo-[acyl-carrier protein] <=> a decanoyl-[acp] + a malonyl-[acp]  (intracellular)
   Genes: MetaCyc_GIXD_4250_MONOMER

181. MNXR23951_i, EC 1.3.1.9
   H(+) + NADH(2-) + a trans-Δ2-decenoyl-[acp] <=> a decanoyl-[acp] + NAD(+)  (intracellular)

182. MNXR63795_i, EC 2.3.1.41
   H(+) + a decanoyl-[acp] + malonyl-CoA <=> CoA + CO(2) + a 3-oxo-dodecanoyl-[acp]  (intracellular)
   Genes: MetaCyc_GIXD_4048_MONOMER or MetaCyc_GIXD_4245_MONOMER or MetaCyc_GIXD_4250_MONOMER

183. MNXR23874_i, EC 1.1.1.100
   H(+) + NADPH + a 3-oxo-dodecanoyl-[acp] <=> a (R)-3-hydroxydodecanoyl-[acp] + NADP(+)  (intracellular)
   Genes: MetaCyc_GIXD_4246_MONOMER

184. MNXR23875_i, EC 4.2.1.59
   H2O + a trans dodec-2-enoyl-[acp] <=> a (R)-3-hydroxydodecanoyl-[acp]  (intracellular)

185. NADPH:quinone oxidoreductase (MNXR60400_i), EC 1.6.5.10, 1.6.5.2
   H(+) + a quinone + NADPH <=> a quinol + NADP(+)  (intracellular)
   Genes: MetaCyc_GIXD_3377_MONOMER or MetaCyc_GIXD_3440_MONOMER

186. MNXR62581_i, EC 1.6.5.2
   H(+) + plastoquinone-9 + NADPH <=> plastoquinol-9 + NADP(+)  (intracellular)

187. 2-dehydro-D-gluconate:NADP+ 2-oxidoreductase (MNXR1609_i), EC 1.1.1.274
   H(+) + NADPH + 2,5-didehydro-D-gluconate <=> NADP(+) + 2-dehydro-D-gluconate  (intracellular)
   Genes: MetaCyc_GIXD_1526_MONOMER

188. MNXR61445_i, EC 1.1.1.272
   H(+) + a 2-oxocarboxylate + NADPH <=> NADP(+) + a D-2-hydroxyacid  (intracellular)
   Genes: MetaCyc_GIXD_3403_MONOMER

189. MNXR63181_i, EC 1.1.1.272
   H(+) + 2-oxobutanoate + NADPH <=> 2-hydroxybutyrate + NADP(+)  (intracellular)

190. MNXR5632_i, EC 1.1.1.-, 1.1.1.42
   H(+) + oxalatosuccinate(3-) + NADPH <=> D-threo-isocitrate(3-) + NADP(+)  (intracellular)

191. MNXR3069_i, EC 1.1.1.42
   D-threo-isocitrate(3-) + NADP(+) <=> CO(2) + 2-oxoglutarate + NADPH  (intracellular)
   Genes: MetaCyc_GIXD_2536_MONOMER

192. phytanoyl-CoA, 2-oxoglutarate:oxygen oxidoreductase (2-hydroxylating) (MNXR4258_i), EC 1.14.11.18
   CO(2) + succinate(2-) + 2-hydroxyphytanoyl-CoA(4-) <=> 2-oxoglutarate + dioxygen + phytanoyl-CoA(4-)  (intracellular)
   Genes: MetaCyc_GIXD_26_MONOMER

193. MNXR64142_i, EC 1.14.11.-
   CO(2) + succinate(2-) + a 2-hydroxy-3-methyl-branched 2,3,4-saturated fatty acyl-CoA <=> 2-oxoglutarate + dioxygen + a 3-methyl-branched 2,3,4-saturated fatty acyl-CoA  (intracellular)
   Genes: MetaCyc_GIXD_26_MONOMER

194. MNXR3068_i, EC 1.1.1.286, 1.1.1.41
   D-threo-isocitrate(3-) + NAD(+) <=> NADH(2-) + CO(2) + 2-oxoglutarate  (intracellular)
   Genes: MetaCyc_GIXD_2536_MONOMER

195. MNXR63219_i
   H(+) + a 2(R)-hydroperoxy fatty acid <=> CO(2) + H2O + fatty aldehyde  (intracellular)

196. MNXR20554_i, EC 1.2.4.4
   (S)-3-methyl-2-oxovalerate + an [apo BCAA dehydrogenase E2 protein] N6-lipoyl-L-lysine <=> [lipoamide acyltransferase] N6-S-[2-methylbutanoyl]dihydrolipoyl-L-lysine + CO(2)  (intracellular)

197. MNXR37192_i, EC 2.3.1.168
   2-methylbutanoyl-CoA + an [apo BCAA dehydrogenase E2 protein] N6-dihydrolipoyl-L-lysine <=> [lipoamide acyltransferase] N6-S-[2-methylbutanoyl]dihydrolipoyl-L-lysine + CoA  (intracellular)

198. (S)-3-methyl-2-oxopentanoate:NAD+ 2-oxidoreductase (CoA-methylbutanoylating) (MNXR32040_i), EC 1.2.1.-, 1.2.1.25
   CoA + (S)-3-methyl-2-oxovalerate + NAD(+) <=> NADH(2-) + CO(2) + 2-methylbutanoyl-CoA  (intracellular)

199. MNXR36760_i, EC 1.3.8.5
   an oxidized electron-transfer flavoprotein + 2-methylbutanoyl-CoA <=> a reduced electron-transfer flavoprotein + 2-methylbut-2-enoyl-CoA  (intracellular)

200. MNXR24757_i, EC 1.5.8.3
   H2O + an oxidized electron-transfer flavoprotein + sarcosine <=> a reduced electron-transfer flavoprotein + glycine + formaldehyde  (intracellular)

201. MNXR20180_i, EC 1.3.8.1
   crotonoyl-CoA(4-) + a reduced electron-transfer flavoprotein <=> an oxidized electron-transfer flavoprotein + butanoyl-CoA  (intracellular)

202. MNXR61623_i, EC 2.8.3.9
   acetoacetate + butanoyl-CoA <=> butyrate + acetoacetyl-CoA  (intracellular)

203. MNXR61851_i, EC 2.3.1.9
   CoA + acetoacetyl-CoA <=> 2 acetyl-CoA(4-)  (intracellular)
   Genes: MetaCyc_GIXD_229_MONOMER or MetaCyc_GIXD_3145_MONOMER

204. MNXR62625_i, EC 2.3.1.9
   CoA + β-ketovaleryl-CoA <=> acetyl-CoA(4-) + propanoyl-CoA  (intracellular)
   Genes: MetaCyc_GIXD_229_MONOMER or MetaCyc_GIXD_3145_MONOMER

205. MNXR62028_i, EC 2.3.1.9
   CoA + 2-methylacetoacetyl-CoA(4-) <=> acetyl-CoA(4-) + propanoyl-CoA  (intracellular)
   Genes: MetaCyc_GIXD_229_MONOMER or MetaCyc_GIXD_3145_MONOMER

206. MNXR24111_i, EC 2.3.1.12
   CoA + a [pyruvate dehydrogenase E2 protein] N6-S-acetyldihydrolipoyl-L-lysine <=> a [pyruvate dehydrogenase E2 protein] N6-dihydrolipoyl-L-lysine + acetyl-CoA(4-)  (intracellular)

207. MNXR24110_i, EC 1.8.1.4
   H(+) + NADH(2-) + a [pyruvate dehydrogenase E2 protein] N6-lipoyl-L-lysine <=> a [pyruvate dehydrogenase E2 protein] N6-dihydrolipoyl-L-lysine + NAD(+)  (intracellular)

208. MNXR23953_i, EC 1.3.1.9
   H(+) + NADH(2-) + a trans tetradec-2-enoyl-[acp] <=> a myristoyl-[acp] + NAD(+)  (intracellular)

209. MNXR63797_i, EC 2.3.1.41
   H(+) + a myristoyl-[acp] + malonyl-CoA <=> CoA + CO(2) + a 3-oxo-palmitoyl-[acp]  (intracellular)
   Genes: MetaCyc_GIXD_4048_MONOMER or MetaCyc_GIXD_4245_MONOMER or MetaCyc_GIXD_4250_MONOMER

210. MNXR37885_i, EC 2.3.1.41
   CO(2) + a 3-oxo-palmitoyl-[acp] + holo-[acyl-carrier protein] <=> a myristoyl-[acp] + a malonyl-[acp]  (intracellular)

211. MNXR64018_i, EC 2.3.1.41
   a cis-delta19-C38:1-[acp] + a malonyl-[acp] <=> a cis-delta21-3-oxo-C40:1-[acp] + CO(2) + holo-[acyl-carrier protein]  (intracellular)
   Genes: MetaCyc_GIXD_4250_MONOMER

212. MNXR64043_i, EC 1.1.1.100
   H(+) + a cis-delta21-3-oxo-C40:1-[acp] + NADPH <=> a cis-delta21-3-hydroxyC40:1-[acp] + NADP(+)  (intracellular)
   Genes: MetaCyc_GIXD_4246_MONOMER

213. MNXR20967_i, EC 1.3.1.10
   H(+) + a trans-Δ3-cis-Δ7-tetradecenoyl-[acp] + NADPH <=> a cis-Δ7-tetradecenoyl-[acp] + NADP(+)  (intracellular)

214. MNXR37316_i, EC 2.3.1.41
   a 3-oxo-cis-Δ9-hexadecenoyl-[acp] + CO(2) + holo-[acyl-carrier protein] <=> a cis-Δ7-tetradecenoyl-[acp] + a malonyl-[acp]  (intracellular)
   Genes: MetaCyc_GIXD_4250_MONOMER

215. RXN3O-1803
   a palmitoyl-[acp] + a malonyl-[acp] <=> a 3-oxo-stearoyl-[acp] + CO(2) + holo-[acyl-carrier protein]  (intracellular)
   Genes: MetaCyc_GIXD_4250_MONOMER

216. MNXR63788_i, EC 2.3.1.41
   H(+) + a palmitoyl-[acp] + malonyl-CoA <=> a 3-oxo-stearoyl-[acp] + CoA + CO(2)  (intracellular)
   Genes: MetaCyc_GIXD_4048_MONOMER or MetaCyc_GIXD_4245_MONOMER or MetaCyc_GIXD_4250_MONOMER

217. MNXR23932_i, EC 1.1.1.100
   H(+) + a 3-oxo-stearoyl-[acp] + NADPH <=> a (R)-3-hydroxystearoyl-[acp] + NADP(+)  (intracellular)

218. MNXR23933_i, EC 4.2.1.59
   a trans-octadec-2-enoyl-[acp] + H2O <=> a (R)-3-hydroxystearoyl-[acp]  (intracellular)

219. MNXR20971_i, EC 1.3.1.10
   H(+) + a trans-Δ3-cis-Δ9-hexadecenoyl-[acp] + NADPH <=> NADP(+) + a palmitoleoyl-[acp]  (intracellular)

220. MNXR36778_i, EC 2.3.1.179
   a 3-oxo-cis-vaccenoyl-[acp] + CO(2) + holo-[acyl-carrier protein] <=> a palmitoleoyl-[acp] + a malonyl-[acp]  (intracellular)

221. MNXR37880_i, EC 2.3.1.41
   CO(2) + a 3-oxo-hexanoyl-[acp] + holo-[acyl-carrier protein] <=> a butyryl-[acp] + a malonyl-[acp]  (intracellular)
   Genes: MetaCyc_GIXD_4250_MONOMER

222. MNXR23948_i, EC 1.3.1.9
   H(+) + NADH(2-) + a crotonyl-[acp] <=> a butyryl-[acp] + NAD(+)  (intracellular)

223. MNXR63792_i, EC 2.3.1.41
   H(+) + a butyryl-[acp] + malonyl-CoA <=> CoA + CO(2) + a 3-oxo-hexanoyl-[acp]  (intracellular)
   Genes: MetaCyc_GIXD_4048_MONOMER or MetaCyc_GIXD_4245_MONOMER or MetaCyc_GIXD_4250_MONOMER

224. MNXR23864_i, EC 1.1.1.100
   H(+) + NADPH + a 3-oxo-hexanoyl-[acp] <=> an (R)-3-hydroxyhexanoyl-[acp] + NADP(+)  (intracellular)

225. MNXR23865_i, EC 4.2.1.59
   H2O + a trans hex-2-enoyl-[acp] <=> an (R)-3-hydroxyhexanoyl-[acp]  (intracellular)

226. MNXR3146_i, EC 1.1.1.86
   H(+) + (S)-2-hydroxy-2-ethyl-3-oxobutanoate + NADPH <=> (2R,3R)-2,3-dihydroxy-3-methylpentanoate + NADP(+)  (intracellular)
   Genes: MetaCyc_GIXD_1363_MONOMER

227. MNXR62701_i
   H(+) + NADPH + selenodiglutathione(2-) <=> H(+) + NADP(+) + glutathione + glutathioselenol(1-)  (intracellular)

228. MNXR62703_i
   H(+) + NADPH + glutathioselenol(1-) <=> NADP(+) + glutathione + hydrogen selenide  (intracellular)

229. S-(2-Hydroxyacyl)glutathione hydrolase (MNXR59599_i), EC 3.1.2.6
   H2O + S-(2-hydroxyacyl)glutathione <=> glutathione + 2-hydroxy carboxylate  (intracellular)
   Genes: MetaCyc_GIXD_2134_MONOMER

230. MNXR23095_i
   glutathione + intracellular S0 <=> S-sulfanylglutathionate(1-)  (intracellular)

231. MNXR37333_i
   2 H(+) + 2 S-sulfanylglutathionate(1-) <=> bisorganyltrisulfane + hydrogen sulfide  (intracellular)

232. MNXR62674_i, EC 1.8.4.9
   3 H(+) + selenous acid + AMP + glutathione disulfide(2-) <=> 2 H(+) + adenosine 5'-phosphoselenate + 2 glutathione  (intracellular)

233. MNXR24381_i, EC 1.3.1.-
   a (1'-hydroxy-3',5'-dioxo-2'-(3''-oxobutanoyl)cyclohexyl)-3,5-dioxohexanethioate-[PKS-acp] + NADPH <=> a (1',5'-dihydroxy-3'-oxo-2'-(3''-oxobutanoyl)cyclohexyl)-3,5-dioxohexanethioate-[PKS-acp] + NADP(+)  (intracellular)
   Genes: MetaCyc_GIXD_3741_MONOMER or MetaCyc_GIXD_3778_MONOMER or MetaCyc_GIXD_4010_MONOMER or MetaCyc_GIXD_4383_MONOMER

234. reduced-riboflavin:NADP+ oxidoreductase (MNXR2261_i), EC 1.5.1.30, 1.5.1.41
   2 H(+) + riboflavin + NADPH <=> H(+) + reduced riboflavin + NADP(+)  (intracellular)
   Genes: MetaCyc_GIXD_226_MONOMER or MetaCyc_GIXD_914_MONOMER or MetaCyc_GIXD_4297_MONOMER or MetaCyc_GIXD_4345_MONOMER or MetaCyc_GIXD_4349_MONOMER or MetaCyc_GIXD_4365_MONOMER

235. MNXR20512_i, EC 1.2.1.50
   H(+) + acyl-CoA + NADPH <=> CoA + NADP(+) + long-chain aldehydes  (intracellular)
   Genes: MetaCyc_GIXD_4287_MONOMER

236. MNXR62155_i, EC 1.2.1.50
   H(+) + acyl-CoA + NADPH <=> CoA + NADP(+) + a very-long-chain aldehyde  (intracellular)
   Genes: MetaCyc_GIXD_4287_MONOMER

237. MNXR64075_i, EC 1.1.1.100
   H(+) + a cis,cis-delta11,23-3-oxo-C42:2-[acp] + NADPH <=> a cis,cis-delta11,23-3-hydroxyC42:2-[acp] + NADP(+)  (intracellular)
   Genes: MetaCyc_GIXD_4246_MONOMER

238. MNXR64058_i, EC 1.1.1.100
   H(+) + a cis,cis-delta5,17-3-oxo-C36:2-[acp] + NADPH <=> a cis,cis-delta5,17-3-hydroxyC36:2[acp] + NADP(+)  (intracellular)
   Genes: MetaCyc_GIXD_4246_MONOMER

239. MNXR64025_i, EC 1.1.1.100
   H(+) + a cis,cis-delta17,35-3-oxo-C54:2-[acp] + NADPH <=> a cis,cis-delta17,35-3-hydroxyC54:2-[acp] + NADP(+)  (intracellular)
   Genes: MetaCyc_GIXD_4246_MONOMER

240. MNXR64037_i, EC 1.1.1.100
   H(+) + a cis,cis-delta9,21-3-oxo-C40:2-[acp] + NADPH <=> a cis,cis-delta9,21-3-hydroxyC40:2-[acp] + NADP(+)  (intracellular)
   Genes: MetaCyc_GIXD_4246_MONOMER

241. MNXR23868_i, EC 1.1.1.100
   H(+) + NADPH + a 3-oxo-octanoyl-[acp] <=> a (R)-3-hydroxyoctanoyl-[acp] + NADP(+)  (intracellular)
   Genes: MetaCyc_GIXD_4246_MONOMER

242. MNXR20007_i, EC 4.2.1.59
   H2O + a trans oct-2-enoyl-[acp] <=> a (R)-3-hydroxyoctanoyl-[acp]  (intracellular)

243. MNXR24442_i, EC 1.1.1.100
   NADPH + a 3-oxo-behenoyl-[acp] <=> NADP(+) + a (R)-3-hydroxybehenoyl-[acp]  (intracellular)
   Genes: MetaCyc_GIXD_4246_MONOMER

244. MNXR24505_i, EC 4.2.1.-
   H2O + a trans-docos-2-enoyl-[acp] <=> a (R)-3-hydroxybehenoyl-[acp]  (intracellular)

245. MNXR64011_i, EC 1.1.1.100
   H(+) + a cis,cis-delta13,31-3-oxo-C50:2-[acp] + NADPH <=> a cis,cis-delta13,31-3-hydroxy C50:2-[acp] + NADP(+)  (intracellular)
   Genes: MetaCyc_GIXD_4246_MONOMER

246. MNXR24130_i, EC 1.1.1.100
   H(+) + a 3-oxo-cis-Δ5-dodecenoyl-[acp] + NADPH <=> a 3R-hydroxy cis Δ5-dodecenoyl-[acp] + NADP(+)  (intracellular)
   Genes: MetaCyc_GIXD_4246_MONOMER

247. MNXR24131_i, EC 4.2.1.59
   a trans-Δ3-cis-Δ5-dodecenoyl-[acp] + H2O <=> a 3R-hydroxy cis Δ5-dodecenoyl-[acp]  (intracellular)
   Genes: MetaCyc_GIXD_4243_MONOMER

248. MNXR23878_i, EC 1.1.1.100
   H(+) + NADPH + a 3-oxo-myristoyl-[acp] <=> NADP(+) + an (3R)-3-hydroxymyristoyl-[acp]  (intracellular)
   Genes: MetaCyc_GIXD_4246_MONOMER

249. MNXR23879_i, EC 4.2.1.59
   H2O + a trans tetradec-2-enoyl-[acp] <=> an (3R)-3-hydroxymyristoyl-[acp]  (intracellular)

250. MNXR64052_i, EC 1.1.1.100
   H(+) + a cis-delta7-3-oxo-C26:1-[acp] + NADPH <=> a cis-delta7-3-hydroxyC26:1-[acp] + NADP(+)  (intracellular)
   Genes: MetaCyc_GIXD_4246_MONOMER

251. MNXR64073_i, EC 1.1.1.100
   H(+) + a cis,cis-delta9,27-3-oxo-C46:2-[acp] + NADPH <=> a cis,cis-delta9,27-3-hydroxyC46:2-[acp] + NADP(+)  (intracellular)
   Genes: MetaCyc_GIXD_4246_MONOMER

252. MNXR64065_i, EC 1.1.1.100
   H(+) + a cis,cis-delta15,27-3-oxo-C46:2-[acp] + NADPH <=> a cis,cis-delta15,27-3-hydroxyC46:2-[acp] + NADP(+)  (intracellular)
   Genes: MetaCyc_GIXD_4246_MONOMER

253. MNXR64059_i, EC 1.1.1.100
   H(+) + a cis,cis-delta19,37-3-oxo-C56:2-[acp] + NADPH <=> a cis,cis-delta19,37-3-hydroxy-C56:2-[acp] + NADP(+)  (intracellular)
   Genes: MetaCyc_GIXD_4246_MONOMER

254. MNXR64051_i, EC 1.1.1.100
   H(+) + a cis-delta15-3-oxo-C34:1-[acp] + NADPH <=> a cis-delta15-3-hydroxyC34:1-[acp] + NADP(+)  (intracellular)
   Genes: MetaCyc_GIXD_4246_MONOMER

255. MNXR64039_i, EC 1.1.1.100
   H(+) + a cis-delta13-3-oxo-C32:1-[acp] + NADPH <=> a cis-delta13-3-hydroxyC32:1-[acp] + NADP(+)  (intracellular)
   Genes: MetaCyc_GIXD_4246_MONOMER

256. MNXR23888_i, EC 1.1.1.100
   H(+) + a 3-oxo-petroslinoyl-[acp] + NADPH <=> a (R)-3-hydroxypetroselinoyl-[acp] + NADP(+)  (intracellular)
   Genes: MetaCyc_GIXD_4246_MONOMER

257. MNXR23889_i, EC 4.2.1.-
   a petrosel-2-enoyl-[acp] + H2O <=> a (R)-3-hydroxypetroselinoyl-[acp]  (intracellular)

258. MNXR21506_i, EC 1.1.1.100
   H(+) + a 3-oxo-glutaryl-[acp] methyl ester + NADPH <=> a 3R-hydroxyglutaryl-[acp] methyl ester + NADP(+)  (intracellular)
   Genes: MetaCyc_GIXD_4246_MONOMER

259. MNXR64079_i, EC 1.1.1.100
   H(+) + a cis,cis-delta17,29-3-oxo-C48:2-[acp] + NADPH <=> a cis,cis-delta17,29-3-hydroxyC48:2-[acp] + NADP(+)  (intracellular)
   Genes: MetaCyc_GIXD_4246_MONOMER

260. MNXR64035_i, EC 1.1.1.100
   H(+) + a cis-delta9-3-oxo-C28:1-[acp] + NADPH <=> a cis-delta9-3-hydroxyC28:1-[acp] + NADP(+)  (intracellular)
   Genes: MetaCyc_GIXD_4246_MONOMER

261. MNXR64021_i, EC 1.1.1.100
   H(+) + a cis-delta11-3-oxo-C30:1-[acp] + NADPH <=> a cis-delta11-3-hydroxyC30:1-[acp] + NADP(+)  (intracellular)
   Genes: MetaCyc_GIXD_4246_MONOMER

262. MNXR23882_i, EC 1.1.1.100
   H(+) + NADPH + a 3-oxo-palmitoyl-[acp] <=> an (R)-3-hydroxypalmitoyl-[acp] + NADP(+)  (intracellular)
   Genes: MetaCyc_GIXD_4246_MONOMER

263. MNXR20008_i, EC 4.2.1.59
   H2O + a trans hexadecenoyl-[acp] <=> an (R)-3-hydroxypalmitoyl-[acp]  (intracellular)

264. MNXR64012_i, EC 1.1.1.100
   H(+) + a cis-delta19-3-oxo-C38:1-[acp] + NADPH <=> a cis-delta19-3-hydroxyC38:1-[acp] + NADP(+)  (intracellular)
   Genes: MetaCyc_GIXD_4246_MONOMER

265. RXN0-7021
   2-dehydro-L-idonate + NADPH + H(+) <=> L-idonate + NADP(+)  (intracellular)
   Genes: MetaCyc_GIXD_679_MONOMER

266. MNXR64031_i, EC 1.1.1.100
   H(+) + a cis,cis-delta13,25-3-oxo-C44:2-[acp] + NADPH <=> a cis,cis-delta13,25-3-hydroxyC44:2-[acp] + NADP(+)  (intracellular)
   Genes: MetaCyc_GIXD_4246_MONOMER

267. RXN0-7020
   2,5-didehydro-D-gluconate + NADPH + H(+) <=> 2-dehydro-L-idonate + NADP(+)  (intracellular)
   Genes: MetaCyc_GIXD_1526_MONOMER

268. MNXR23892_i, EC 1.1.1.100
   H(+) + a 3-oxo-cis-vaccenoyl-[acp] + NADPH <=> a (R)-3-hydroxy-cis-vaccenoyl-[acp] + NADP(+)  (intracellular)
   Genes: MetaCyc_GIXD_4246_MONOMER

269. MNXR23893_i, EC 4.2.1.59
   a (R)-3-hydroxy-cis-vaccenoyl-[acp] <=> a cis-vaccen-2-enoyl-[acp] + H2O  (intracellular)

270. MNXR20965_i, EC 1.1.1.100
   H(+) + a 3-oxo-cis-Δ7-tetradecenoyl-[acp] + NADPH <=> a 3R-hydroxy cis Δ7-tetradecenoyl-[acp] + NADP(+)  (intracellular)
   Genes: MetaCyc_GIXD_4246_MONOMER

271. MNXR20966_i, EC 4.2.1.59
   a 3R-hydroxy cis Δ7-tetradecenoyl-[acp] <=> a trans-Δ3-cis-Δ7-tetradecenoyl-[acp] + H2O  (intracellular)

272. 5-dehydro-D-gluconate:NADP+ 2-oxidoreductase (MNXR10005_i), EC 1.1.1.-, 1.1.1.215
   H(+) + NADPH + 2,5-didehydro-D-gluconate <=> NADP(+) + 5-dehydro-D-gluconate  (intracellular)
   Genes: MetaCyc_GIXD_679_MONOMER

273. MNXR64091_i, EC 1.1.1.100
   H(+) + a cis,cis-delta19,31-3-oxo-C50:2-[acp] + NADPH <=> a cis,cis-delta19,31-3-hydroxyC50:2-[acp] + NADP(+)  (intracellular)
   Genes: MetaCyc_GIXD_4246_MONOMER

274. MNXR64085_i, EC 1.1.1.100
   H(+) + a cis,cis-delta11,29-3-oxo-C48:2-[acp] + NADPH <=> a cis,cis-delta11,29-3-hydroxy C48:2-[acp] + NADP(+)  (intracellular)
   Genes: MetaCyc_GIXD_4246_MONOMER